Reactions with no subsystem in Saccharomyces cerevisiae S288C (part 112 of 120)
Subsystem of modelSCE_galactosidase (edkerk/pcSecYeastSpecies), a genome-scale metabolic model of Saccharomyces cerevisiae S288C. It holds 21264 reactions and 874 genes.

reaction | equation | compartment | EC | gene rule | PMID
r_YJL189W_subunit_degradation | 66 H2O + 66 ATP + YJL189W_subunit → 66 H+ + 66 phosphate + 4 L-methionine + 5 L-alanine + 4 L-glutamine + 66 ADP + 9 L-arginine + 6 L-asparagine + L-serine + 4 L-isoleucine + 2 L-proline + 3 L-threonine + 2 L-tryptophan + L-tyrosine + 2 L-leucine + 8 L-lysine + L-phenylalanine | cytoplasm | - | - | -
YJL190C folding into c | YJL190C_peptide → YJL190C_folding | cytoplasm | - | - | -
YJL190C Misfolding | YJL190C_folding → YJL190C_misfolding | cytoplasm | - | - | -
YJL190C Misfolding | YJL190C_misfolding → YJL190C_subunit | cytoplasm | - | - | -
r_YJL190C_subunit_degradation | 169 H2O + 169 ATP + YJL190C_subunit → 169 H+ + 169 phosphate + 6 L-glutamate + 4 L-methionine + 8 L-alanine + 5 L-glutamine + 169 ADP + 5 L-aspartate + 11 L-glycine + 9 L-arginine + 7 L-asparagine + 8 L-serine + L-cysteine + 4 L-histidine + 13 L-isoleucine + 3 L-proline + 5 L-threonine + L-tryptophan + 4 L-tyrosine + 10 L-leucine + 11 L-lysine + 5 L-phenylalanine + 11 L-valine | cytoplasm | - | - | -
YJL191W folding into c | YJL191W_peptide → YJL191W_folding | cytoplasm | - | - | -
YJL191W Misfolding | YJL191W_folding → YJL191W_misfolding | cytoplasm | - | - | -
YJL191W Misfolding | YJL191W_misfolding → YJL191W_subunit | cytoplasm | - | - | -
r_YJL191W_subunit_degradation | 179 H2O + 179 ATP + YJL191W_subunit → 179 H+ + 179 phosphate + 4 L-glutamate + 4 L-methionine + 18 L-alanine + 4 L-glutamine + 179 ADP + 9 L-aspartate + 15 L-glycine + 15 L-arginine + 3 L-asparagine + 8 L-serine + L-cysteine + 2 L-histidine + 6 L-isoleucine + 5 L-proline + 11 L-threonine + 2 L-tyrosine + 7 L-leucine + 9 L-lysine + 3 L-phenylalanine + 13 L-valine | cytoplasm | - | - | -
YJR094W_A folding into c | YJR094W_A_peptide → YJR094W_A_folding | cytoplasm | - | - | -
YJR094W_A Misfolding | YJR094W_A_folding → YJR094W_A_misfolding | cytoplasm | - | - | -
YJR094W_A Misfolding | YJR094W_A_misfolding → YJR094W_A_subunit | cytoplasm | - | - | -
r_YJR094W_A_subunit_degradation | 119 H2O + 119 ATP + YJR094W_A_subunit → 119 H+ + 119 phosphate + 3 L-glutamate + 3 L-methionine + 11 L-alanine + 3 L-glutamine + 119 ADP + L-aspartate + 9 L-glycine + 10 L-arginine + 6 L-serine + 5 L-cysteine + L-histidine + 4 L-isoleucine + 9 L-threonine + L-tryptophan + 4 L-tyrosine + 3 L-leucine + 11 L-lysine + L-phenylalanine + 8 L-valine | cytoplasm | - | - | -
YJR123W folding into c | YJR123W_peptide → YJR123W_folding | cytoplasm | - | - | -
YJR123W Misfolding | YJR123W_folding → YJR123W_misfolding | cytoplasm | - | - | -
YJR123W Misfolding | YJR123W_misfolding → YJR123W_subunit | cytoplasm | - | - | -
r_YJR123W_subunit_degradation | 292 H2O + 292 ATP + YJR123W_subunit → 292 H+ + 292 phosphate + 20 L-glutamate + 4 L-methionine + 24 L-alanine + 11 L-glutamine + 292 ADP + 10 L-aspartate + 10 L-glycine + 17 L-arginine + 13 L-asparagine + 9 L-serine + L-cysteine + 2 L-histidine + 17 L-isoleucine + 9 L-proline + 16 L-threonine + L-tryptophan + 3 L-tyrosine + 14 L-leucine + 15 L-lysine + 7 L-phenylalanine + 23 L-valine | cytoplasm | - | - | -
YJR145C folding into c | YJR145C_peptide → YJR145C_folding | cytoplasm | - | - | -
YJR145C Misfolding | YJR145C_folding → YJR145C_misfolding | cytoplasm | - | - | -
YJR145C Misfolding | YJR145C_misfolding → YJR145C_subunit | cytoplasm | - | - | -
r_YJR145C_subunit_degradation | 339 H2O + 339 ATP + YJR145C_subunit → 339 H+ + 339 phosphate + 9 L-glutamate + 4 L-methionine + 15 L-alanine + 5 L-glutamine + 339 ADP + 18 L-aspartate + 24 L-glycine + 22 L-arginine + 10 L-asparagine + 8 L-serine + L-cysteine + 10 L-histidine + 16 L-isoleucine + 12 L-proline + 14 L-threonine + L-tryptophan + 9 L-tyrosine + 25 L-leucine + 27 L-lysine + 9 L-phenylalanine + 23 L-valine | cytoplasm | - | - | -
YKL006W folding into c | YKL006W_peptide → YKL006W_folding | cytoplasm | - | - | -
YKL006W Misfolding | YKL006W_folding → YKL006W_misfolding | cytoplasm | - | - | -
YKL006W Misfolding | YKL006W_misfolding → YKL006W_subunit | cytoplasm | - | - | -
r_YKL006W_subunit_degradation | 179 H2O + 179 ATP + YKL006W_subunit → 179 H+ + 179 phosphate + 5 L-glutamate + 3 L-methionine + 22 L-alanine + 7 L-glutamine + 179 ADP + 4 L-aspartate + 7 L-glycine + 11 L-arginine + 2 L-asparagine + 7 L-serine + L-cysteine + 8 L-isoleucine + 4 L-proline + 7 L-threonine + 4 L-tryptophan + L-tyrosine + 11 L-leucine + 17 L-lysine + 3 L-phenylalanine + 15 L-valine | cytoplasm | - | - | -
YKL143W folding into c | YKL143W_peptide → YKL143W_folding | cytoplasm | - | - | -
YKL143W Misfolding | YKL143W_folding → YKL143W_misfolding | cytoplasm | - | - | -
YKL143W Misfolding | YKL143W_misfolding → YKL143W_subunit | cytoplasm | - | - | -
r_YKL143W_subunit_degradation | 601 H2O + 601 ATP + YKL143W_subunit → 601 H+ + 601 phosphate + 60 L-glutamate + 10 L-methionine + 24 L-alanine + 20 L-glutamine + 601 ADP + 53 L-aspartate + 20 L-glycine + 22 L-arginine + 26 L-asparagine + 37 L-serine + 7 L-histidine + 19 L-isoleucine + 16 L-proline + 13 L-threonine + L-tryptophan + 16 L-tyrosine + 32 L-leucine + 44 L-lysine + 19 L-phenylalanine + 25 L-valine | cytoplasm | - | - | -
YKL145W folding into c | YKL145W_peptide → YKL145W_folding | cytoplasm | - | - | -
YKL145W Misfolding | YKL145W_folding → YKL145W_misfolding | cytoplasm | - | - | -
YKL145W Misfolding | YKL145W_misfolding → YKL145W_subunit | cytoplasm | - | - | -
r_YKL145W_subunit_degradation | 607 H2O + 607 ATP + YKL145W_subunit → 607 H+ + 607 phosphate + 38 L-glutamate + 13 L-methionine + 32 L-alanine + 12 L-glutamine + 607 ADP + 40 L-aspartate + 36 L-glycine + 33 L-arginine + 19 L-asparagine + 26 L-serine + 6 L-cysteine + 3 L-histidine + 29 L-isoleucine + 26 L-proline + 26 L-threonine + 3 L-tryptophan + 11 L-tyrosine + 35 L-leucine + 36 L-lysine + 14 L-phenylalanine + 30 L-valine | cytoplasm | - | - | -
YKL156W folding into c | YKL156W_peptide → YKL156W_folding | cytoplasm | - | - | -
YKL156W Misfolding | YKL156W_folding → YKL156W_misfolding | cytoplasm | - | - | -
YKL156W Misfolding | YKL156W_misfolding → YKL156W_subunit | cytoplasm | - | - | -
r_YKL156W_subunit_degradation | 106 H2O + 106 ATP + YKL156W_subunit → 106 H+ + 106 phosphate + 3 L-glutamate + 2 L-methionine + 6 L-alanine + 3 L-glutamine + 106 ADP + 2 L-aspartate + 5 L-glycine + 4 L-arginine + L-asparagine + 7 L-serine + 5 L-cysteine + 3 L-histidine + 2 L-isoleucine + 4 L-proline + 10 L-threonine + L-tyrosine + 9 L-leucine + 7 L-lysine + 3 L-phenylalanine + 6 L-valine | cytoplasm | - | - | -
YKL180W folding into c | YKL180W_peptide → YKL180W_folding | cytoplasm | - | - | -
YKL180W Misfolding | YKL180W_folding → YKL180W_misfolding | cytoplasm | - | - | -
YKL180W Misfolding | YKL180W_misfolding → YKL180W_subunit | cytoplasm | - | - | -
r_YKL180W_subunit_degradation | 239 H2O + 239 ATP + YKL180W_subunit → 239 H+ + 239 phosphate + 11 L-glutamate + 2 L-methionine + 28 L-alanine + 12 L-glutamine + 239 ADP + 2 L-aspartate + 10 L-glycine + 19 L-arginine + 8 L-asparagine + 13 L-serine + 4 L-histidine + 8 L-isoleucine + 5 L-proline + 11 L-threonine + 2 L-tryptophan + 6 L-tyrosine + 10 L-leucine + 17 L-lysine + 5 L-phenylalanine + 12 L-valine | cytoplasm | - | - | -
YKR057W folding into c | YKR057W_peptide → YKR057W_folding | cytoplasm | - | - | -
YKR057W Misfolding | YKR057W_folding → YKR057W_misfolding | cytoplasm | - | - | -
YKR057W Misfolding | YKR057W_misfolding → YKR057W_subunit | cytoplasm | - | - | -
r_YKR057W_subunit_degradation | 113 H2O + 113 ATP + YKR057W_subunit → 113 H+ + 113 phosphate + 6 L-glutamate + 2 L-methionine + 7 L-alanine + 3 L-glutamine + 113 ADP + 7 L-aspartate + 6 L-glycine + 7 L-arginine + 6 L-asparagine + 8 L-serine + L-cysteine + L-histidine + 4 L-isoleucine + 2 L-proline + 2 L-threonine + L-tryptophan + 5 L-tyrosine + 7 L-leucine + 5 L-lysine + 8 L-valine | cytoplasm | - | - | -
YLL024C_Post_translation_PSTA_sec_RAC_complex | YLL024C_peptide → YLL024C_translocate_1 | cytoplasm | - | - | -
YLL024C_Post_translation_PSTA_sec_Ssa1_Ydj1_Snl1_complex | H2O + ATP + YLL024C_translocate_1 → H+ + phosphate + ADP + YLL024C_translocate_2 | cytoplasm | - | - | -
YLL024C_Post_translation_PSTA_sec_SEC61SEC63C_complex | YLL024C_translocate_2 → YLL024C_translocate_3 | cytoplasm | - | - | -
YLL045C folding into c | YLL045C_peptide → YLL045C_folding | cytoplasm | - | - | -
YLL045C Misfolding | YLL045C_folding → YLL045C_misfolding | cytoplasm | - | - | -
YLL045C Misfolding | YLL045C_misfolding → YLL045C_subunit | cytoplasm | - | - | -
r_YLL045C_subunit_degradation | 332 H2O + 332 ATP + YLL045C_subunit → 332 H+ + 332 phosphate + 13 L-glutamate + 4 L-methionine + 35 L-alanine + 9 L-glutamine + 332 ADP + 10 L-aspartate + 13 L-glycine + 11 L-arginine + 12 L-asparagine + 12 L-serine + L-cysteine + 3 L-histidine + 12 L-isoleucine + 15 L-proline + 14 L-threonine + 2 L-tryptophan + 8 L-tyrosine + 21 L-leucine + 37 L-lysine + 7 L-phenylalanine + 18 L-valine | cytoplasm | - | - | -
YLR009W folding into c | YLR009W_peptide → YLR009W_folding | cytoplasm | - | - | -
YLR009W Misfolding | YLR009W_folding → YLR009W_misfolding | cytoplasm | - | - | -
YLR009W Misfolding | YLR009W_misfolding → YLR009W_subunit | cytoplasm | - | - | -
r_YLR009W_subunit_degradation | 258 H2O + 258 ATP + YLR009W_subunit → 258 H+ + 258 phosphate + 29 L-glutamate + 6 L-methionine + 15 L-alanine + 8 L-glutamine + 258 ADP + 7 L-aspartate + 4 L-glycine + 26 L-arginine + 9 L-asparagine + 9 L-serine + 5 L-cysteine + 3 L-histidine + 9 L-isoleucine + 5 L-proline + 6 L-threonine + L-tryptophan + 4 L-tyrosine + 13 L-leucine + 23 L-lysine + 10 L-phenylalanine + 8 L-valine | cytoplasm | - | - | -
YLR022C folding into c | YLR022C_peptide → YLR022C_folding | cytoplasm | - | - | -
YLR022C Misfolding | YLR022C_folding → YLR022C_misfolding | cytoplasm | - | - | -
YLR022C Misfolding | YLR022C_misfolding → YLR022C_subunit | cytoplasm | - | - | -
r_YLR022C_subunit_degradation | 325 H2O + 325 ATP + YLR022C_subunit → 325 H+ + 325 phosphate + 17 L-glutamate + 10 L-methionine + 12 L-alanine + 14 L-glutamine + 325 ADP + 12 L-aspartate + 8 L-glycine + 9 L-arginine + 14 L-asparagine + 14 L-serine + 5 L-cysteine + 4 L-histidine + 21 L-isoleucine + 14 L-proline + 12 L-threonine + L-tryptophan + 4 L-tyrosine + 24 L-leucine + 30 L-lysine + 4 L-phenylalanine + 22 L-valine | cytoplasm | - | - | -
YLR029C folding into c | YLR029C_peptide → YLR029C_folding | cytoplasm | - | - | -
YLR029C Misfolding | YLR029C_folding → YLR029C_misfolding | cytoplasm | - | - | -
YLR029C Misfolding | YLR029C_misfolding → YLR029C_subunit | cytoplasm | - | - | -
r_YLR029C_subunit_degradation | 265 H2O + 265 ATP + YLR029C_subunit → 265 H+ + 265 phosphate + 8 L-glutamate + 2 L-methionine + 15 L-alanine + 10 L-glutamine + 265 ADP + 6 L-aspartate + 13 L-glycine + 33 L-arginine + 12 L-asparagine + 6 L-serine + L-cysteine + 5 L-histidine + 6 L-isoleucine + 7 L-proline + 10 L-threonine + 5 L-tryptophan + 12 L-tyrosine + 13 L-leucine + 22 L-lysine + 4 L-phenylalanine + 15 L-valine | cytoplasm | - | - | -
YLR048W folding into c | YLR048W_peptide → YLR048W_folding | cytoplasm | - | - | -
YLR048W Misfolding | YLR048W_folding → YLR048W_misfolding | cytoplasm | - | - | -
YLR048W Misfolding | YLR048W_misfolding → YLR048W_subunit | cytoplasm | - | - | -
r_YLR048W_subunit_degradation | 327 H2O + 327 ATP + YLR048W_subunit → 327 H+ + 327 phosphate + 27 L-glutamate + 3 L-methionine + 32 L-alanine + 8 L-glutamine + 327 ADP + 12 L-aspartate + 12 L-glycine + 15 L-arginine + 12 L-asparagine + 10 L-serine + L-cysteine + 5 L-histidine + 15 L-isoleucine + 16 L-proline + 15 L-threonine + 5 L-tryptophan + 7 L-tyrosine + 20 L-leucine + 7 L-lysine + 8 L-phenylalanine + 23 L-valine | cytoplasm | - | - | -
YLR061W folding into c | YLR061W_peptide → YLR061W_folding | cytoplasm | - | - | -
YLR061W Misfolding | YLR061W_folding → YLR061W_misfolding | cytoplasm | - | - | -
YLR061W Misfolding | YLR061W_misfolding → YLR061W_subunit | cytoplasm | - | - | -
r_YLR061W_subunit_degradation | 157 H2O + 157 ATP + YLR061W_subunit → 157 H+ + 157 phosphate + 11 L-glutamate + 2 L-methionine + 8 L-alanine + 3 L-glutamine + 157 ADP + 7 L-aspartate + 6 L-glycine + 4 L-arginine + 6 L-asparagine + 7 L-serine + L-histidine + 4 L-isoleucine + 4 L-proline + 13 L-threonine + L-tryptophan + 7 L-tyrosine + 7 L-leucine + 13 L-lysine + 5 L-phenylalanine + 13 L-valine | cytoplasm | - | - | -
YLR074C folding into c | YLR074C_peptide → YLR074C_folding | cytoplasm | - | - | -
YLR074C Misfolding | YLR074C_folding → YLR074C_misfolding | cytoplasm | - | - | -
YLR074C Misfolding | YLR074C_misfolding → YLR074C_subunit | cytoplasm | - | - | -
r_YLR074C_subunit_degradation | 215 H2O + 215 ATP + YLR074C_subunit → 215 H+ + 215 phosphate + 14 L-glutamate + 3 L-methionine + 18 L-alanine + 6 L-glutamine + 215 ADP + 7 L-aspartate + 7 L-glycine + 9 L-arginine + 8 L-asparagine + 10 L-serine + 2 L-cysteine + 5 L-histidine + 4 L-isoleucine + 6 L-proline + 16 L-threonine + L-tryptophan + 7 L-tyrosine + 17 L-leucine + 16 L-lysine + L-phenylalanine + 10 L-valine | cytoplasm | - | - | -
YLR075W folding into c | YLR075W_peptide → YLR075W_folding | cytoplasm | - | - | -
YLR075W Misfolding | YLR075W_folding → YLR075W_misfolding | cytoplasm | - | - | -
YLR075W Misfolding | YLR075W_misfolding → YLR075W_subunit | cytoplasm | - | - | -
r_YLR075W_subunit_degradation | 287 H2O + 287 ATP + YLR075W_subunit → 287 H+ + 287 phosphate + 12 L-glutamate + 5 L-methionine + 20 L-alanine + 8 L-glutamine + 287 ADP + 11 L-aspartate + 14 L-glycine + 22 L-arginine + 9 L-asparagine + 12 L-serine + 4 L-cysteine + 5 L-histidine + 10 L-isoleucine + 10 L-proline + 5 L-threonine + 2 L-tryptophan + 9 L-tyrosine + 17 L-leucine + 22 L-lysine + 10 L-phenylalanine + 15 L-valine | cytoplasm | - | - | -
YLR185W folding into c | YLR185W_peptide → YLR185W_folding | cytoplasm | - | - | -
YLR185W Misfolding | YLR185W_folding → YLR185W_misfolding | cytoplasm | - | - | -
YLR185W Misfolding | YLR185W_misfolding → YLR185W_subunit | cytoplasm | - | - | -
r_YLR185W_subunit_degradation | 114 H2O + 114 ATP + YLR185W_subunit → 114 H+ + 114 phosphate + 3 L-methionine + 7 L-alanine + 2 L-glutamine + 114 ADP + 10 L-glycine + 11 L-arginine + 4 L-asparagine + 10 L-serine + 4 L-cysteine + 5 L-histidine + 2 L-proline + 8 L-threonine + L-tryptophan + 3 L-tyrosine + 2 L-leucine + 11 L-lysine + 4 L-phenylalanine + 2 L-valine | cytoplasm | - | - | -
YLR264W folding into c | YLR264W_peptide → YLR264W_folding | cytoplasm | - | - | -
YLR264W Misfolding | YLR264W_folding → YLR264W_misfolding | cytoplasm | - | - | -
YLR264W Misfolding | YLR264W_misfolding → YLR264W_subunit | cytoplasm | - | - | -
r_YLR264W_subunit_degradation | 87 H2O + 87 ATP + YLR264W_subunit → 87 H+ + 87 phosphate + 6 L-glutamate + 3 L-methionine + 2 L-alanine + L-glutamine + 87 ADP + 3 L-aspartate + 5 L-glycine + 10 L-arginine + 2 L-asparagine + 4 L-serine + 3 L-isoleucine + 2 L-proline + 6 L-threonine + 6 L-leucine + 4 L-lysine + L-phenylalanine + 10 L-valine | cytoplasm | - | - | -
YLR287C_A folding into c | YLR287C_A_peptide → YLR287C_A_folding | cytoplasm | - | - | -
YLR287C_A Misfolding | YLR287C_A_folding → YLR287C_A_misfolding | cytoplasm | - | - | -
YLR287C_A Misfolding | YLR287C_A_misfolding → YLR287C_A_subunit | cytoplasm | - | - | -
r_YLR287C_A_subunit_degradation | 81 H2O + 81 ATP + YLR287C_A_subunit → 81 H+ + 81 phosphate + 2 L-glutamate + 3 L-methionine + 4 L-alanine + 2 L-glutamine + 81 ADP + 5 L-glycine + 7 L-arginine + 3 L-asparagine + 3 L-serine + L-histidine + 5 L-proline + 4 L-threonine + 2 L-tyrosine + 4 L-leucine + 11 L-lysine + L-phenylalanine + 7 L-valine | cytoplasm | - | - | -
YLR325C folding into c | YLR325C_peptide → YLR325C_folding | cytoplasm | - | - | -
YLR325C Misfolding | YLR325C_folding → YLR325C_misfolding | cytoplasm | - | - | -
YLR325C Misfolding | YLR325C_misfolding → YLR325C_subunit | cytoplasm | - | - | -
r_YLR325C_subunit_degradation | 101 H2O + 101 ATP + YLR325C_subunit → 101 H+ + 101 phosphate + 2 L-glutamate + 2 L-methionine + 6 L-alanine + 3 L-glutamine + 101 ADP + 3 L-aspartate + 3 L-glycine + 6 L-arginine + 4 L-asparagine + 4 L-serine + 5 L-isoleucine + 3 L-proline + 7 L-threonine + L-tyrosine + 9 L-leucine + 13 L-lysine + 3 L-phenylalanine + 5 L-valine | cytoplasm | - | - | -
YLR333C folding into c | YLR333C_peptide → YLR333C_folding | cytoplasm | - | - | -
YLR333C Misfolding | YLR333C_folding → YLR333C_misfolding | cytoplasm | - | - | -
YLR333C Misfolding | YLR333C_misfolding → YLR333C_subunit | cytoplasm | - | - | -
r_YLR333C_subunit_degradation | 140 H2O + 140 ATP + YLR333C_subunit → 140 H+ + 140 phosphate + 5 L-glutamate + 3 L-methionine + 15 L-alanine + 5 L-glutamine + 140 ADP + 4 L-aspartate + 5 L-glycine + 7 L-arginine + 10 L-serine + 3 L-histidine + 8 L-isoleucine + 4 L-proline + 2 L-threonine + L-tryptophan + 4 L-tyrosine + 9 L-leucine + 18 L-lysine + 6 L-valine | cytoplasm | - | - | -
YLR340W folding into c | YLR340W_peptide → YLR340W_folding | cytoplasm | - | - | -
YLR340W Misfolding | YLR340W_folding → YLR340W_misfolding | cytoplasm | - | - | -
YLR340W Misfolding | YLR340W_misfolding → YLR340W_subunit | cytoplasm | - | - | -
r_YLR340W_subunit_degradation | 405 H2O + 405 ATP + YLR340W_subunit → 405 H+ + 405 phosphate + 27 L-glutamate + 7 L-methionine + 36 L-alanine + 6 L-glutamine + 405 ADP + 17 L-aspartate + 22 L-glycine + 13 L-arginine + 14 L-asparagine + 22 L-serine + 4 L-histidine + 18 L-isoleucine + 15 L-proline + 14 L-threonine + L-tryptophan + 9 L-tyrosine + 25 L-leucine + 15 L-lysine + 15 L-phenylalanine + 33 L-valine | cytoplasm | - | - | -
YLR344W folding into c | YLR344W_peptide → YLR344W_folding | cytoplasm | - | - | -
YLR344W Misfolding | YLR344W_folding → YLR344W_misfolding | cytoplasm | - | - | -
YLR344W Misfolding | YLR344W_misfolding → YLR344W_subunit | cytoplasm | - | - | -
r_YLR344W_subunit_degradation | 165 H2O + 165 ATP + YLR344W_subunit → 165 H+ + 165 phosphate + 5 L-glutamate + 2 L-methionine + 10 L-alanine + 6 L-glutamine + 165 ADP + 7 L-aspartate + 7 L-glycine + 12 L-arginine + 2 L-asparagine + 12 L-serine + 2 L-histidine + 6 L-isoleucine + 5 L-proline + 3 L-threonine + 3 L-tyrosine + 14 L-leucine + 18 L-lysine + 2 L-phenylalanine + 12 L-valine | cytoplasm | - | - | -
YLR367W folding into c | YLR367W_peptide → YLR367W_folding | cytoplasm | - | - | -
YLR367W Misfolding | YLR367W_folding → YLR367W_misfolding | cytoplasm | - | - | -
YLR367W Misfolding | YLR367W_misfolding → YLR367W_subunit | cytoplasm | - | - | -
r_YLR367W_subunit_degradation | 169 H2O + 169 ATP + YLR367W_subunit → 169 H+ + 169 phosphate + 6 L-glutamate + 4 L-methionine + 8 L-alanine + 5 L-glutamine + 169 ADP + 5 L-aspartate + 11 L-glycine + 9 L-arginine + 7 L-asparagine + 8 L-serine + L-cysteine + 4 L-histidine + 12 L-isoleucine + 3 L-proline + 5 L-threonine + L-tryptophan + 4 L-tyrosine + 11 L-leucine + 11 L-lysine + 5 L-phenylalanine + 11 L-valine | cytoplasm | - | - | -
YLR387C folding into c | YLR387C_peptide → YLR387C_folding | cytoplasm | - | - | -
YLR387C Misfolding | YLR387C_folding → YLR387C_misfolding | cytoplasm | - | - | -
YLR387C Misfolding | YLR387C_misfolding → YLR387C_subunit | cytoplasm | - | - | -
r_YLR387C_subunit_degradation | 561 H2O + 561 ATP + YLR387C_subunit → 561 H+ + 561 phosphate + 37 L-glutamate + 10 L-methionine + 19 L-alanine + 22 L-glutamine + 561 ADP + 25 L-aspartate + 21 L-glycine + 28 L-arginine + 30 L-asparagine + 35 L-serine + 9 L-cysteine + 11 L-histidine + 26 L-isoleucine + 15 L-proline + 27 L-threonine + L-tryptophan + 17 L-tyrosine + 32 L-leucine + 35 L-lysine + 15 L-phenylalanine + 18 L-valine | cytoplasm | - | - | -
YLR388W folding into c | YLR388W_peptide → YLR388W_folding | cytoplasm | - | - | -
YLR388W Misfolding | YLR388W_folding → YLR388W_misfolding | cytoplasm | - | - | -
YLR388W Misfolding | YLR388W_misfolding → YLR388W_subunit | cytoplasm | - | - | -
r_YLR388W_subunit_degradation | 72 H2O + 72 ATP + YLR388W_subunit → 72 H+ + 72 phosphate + 2 L-glutamate + 2 L-methionine + 2 L-alanine + 2 L-glutamine + 72 ADP + L-aspartate + 5 L-glycine + 8 L-arginine + 4 L-asparagine + 4 L-serine + 4 L-cysteine + 3 L-histidine + 3 L-isoleucine + L-proline + L-threonine + L-tryptophan + 2 L-tyrosine + 2 L-leucine + 4 L-lysine + 4 L-phenylalanine + 2 L-valine | cytoplasm | - | - | -
YLR397C folding into c | YLR397C_peptide → YLR397C_folding | cytoplasm | - | - | -
YLR397C Misfolding | YLR397C_folding → YLR397C_misfolding | cytoplasm | - | - | -
YLR397C Misfolding | YLR397C_misfolding → YLR397C_subunit | cytoplasm | - | - | -
r_YLR397C_subunit_degradation | 1014 H2O + 1014 ATP + YLR397C_subunit → 1014 H+ + 1014 phosphate + 57 L-glutamate + 19 L-methionine + 66 L-alanine + 15 L-glutamine + 1014 ADP + 49 L-aspartate + 57 L-glycine + 38 L-arginine + 28 L-asparagine + 69 L-serine + 7 L-cysteine + 14 L-histidine + 57 L-isoleucine + 42 L-proline + 41 L-threonine + L-tryptophan + 18 L-tyrosine + 73 L-leucine + 51 L-lysine + 27 L-phenylalanine + 52 L-valine | cytoplasm | - | - | -
YLR406C folding into c | YLR406C_peptide → YLR406C_folding | cytoplasm | - | - | -
YLR406C Misfolding | YLR406C_folding → YLR406C_misfolding | cytoplasm | - | - | -
YLR406C Misfolding | YLR406C_misfolding → YLR406C_subunit | cytoplasm | - | - | -
r_YLR406C_subunit_degradation | 146 H2O + 146 ATP + YLR406C_subunit → 146 H+ + 146 phosphate + 11 L-glutamate + 3 L-methionine + 10 L-alanine + 2 L-glutamine + 146 ADP + 4 L-aspartate + 6 L-glycine + 11 L-arginine + 4 L-asparagine + 4 L-serine + 3 L-histidine + 4 L-isoleucine + 4 L-proline + 4 L-threonine + L-tryptophan + 3 L-tyrosine + 11 L-leucine + 13 L-lysine + 3 L-phenylalanine + 13 L-valine | cytoplasm | - | - | -
YLR421C folding into c | YLR421C_peptide → YLR421C_folding | cytoplasm | - | - | -
YLR421C Misfolding | YLR421C_folding → YLR421C_misfolding | cytoplasm | - | - | -
YLR421C Misfolding | YLR421C_misfolding → YLR421C_subunit | cytoplasm | - | - | -
r_YLR421C_subunit_degradation | 202 H2O + 202 ATP + YLR421C_subunit → 202 H+ + 202 phosphate + 21 L-glutamate + 6 L-methionine + 4 L-alanine + 5 L-glutamine + 202 ADP + 9 L-aspartate + 8 L-glycine + 6 L-arginine + 10 L-asparagine + 17 L-serine + 2 L-cysteine + 11 L-isoleucine + 9 L-proline + 4 L-threonine + 4 L-tryptophan + 3 L-tyrosine + 11 L-leucine + 11 L-lysine + 7 L-phenylalanine + 9 L-valine | cytoplasm | - | - | -
YLR441C folding into c | YLR441C_peptide → YLR441C_folding | cytoplasm | - | - | -
YLR441C Misfolding | YLR441C_folding → YLR441C_misfolding | cytoplasm | - | - | -
YLR441C Misfolding | YLR441C_misfolding → YLR441C_subunit | cytoplasm | - | - | -
r_YLR441C_subunit_degradation | 331 H2O + 331 ATP + YLR441C_subunit → 331 H+ + 331 phosphate + 16 L-glutamate + 5 L-methionine + 15 L-alanine + 11 L-glutamine + 331 ADP + 13 L-aspartate + 16 L-glycine + 15 L-arginine + 11 L-asparagine + 16 L-serine + L-cysteine + 6 L-histidine + 14 L-isoleucine + 5 L-proline + 17 L-threonine + 2 L-tryptophan + 2 L-tyrosine + 22 L-leucine + 34 L-lysine + 11 L-phenylalanine + 24 L-valine | cytoplasm | - | - | -
YLR448W folding into c | YLR448W_peptide → YLR448W_folding | cytoplasm | - | - | -
YLR448W Misfolding | YLR448W_folding → YLR448W_misfolding | cytoplasm | - | - | -
YLR448W Misfolding | YLR448W_misfolding → YLR448W_subunit | cytoplasm | - | - | -
r_YLR448W_subunit_degradation | 228 H2O + 228 ATP + YLR448W_subunit → 228 H+ + 228 phosphate + 13 L-glutamate + 2 L-methionine + 14 L-alanine + 7 L-glutamine + 228 ADP + 5 L-aspartate + 7 L-glycine + 10 L-arginine + 7 L-asparagine + 7 L-serine + 2 L-histidine + 4 L-isoleucine + 10 L-proline + 11 L-threonine + L-tryptophan + 5 L-tyrosine + 20 L-leucine + 26 L-lysine + 7 L-phenylalanine + 19 L-valine | cytoplasm | - | - | -
YML024W folding into c | YML024W_peptide → YML024W_folding | cytoplasm | - | - | -
YML024W Misfolding | YML024W_folding → YML024W_misfolding | cytoplasm | - | - | -
YML024W Misfolding | YML024W_misfolding → YML024W_subunit | cytoplasm | - | - | -
r_YML024W_subunit_degradation | 176 H2O + 176 ATP + YML024W_subunit → 176 H+ + 176 phosphate + 7 L-glutamate + 3 L-methionine + 6 L-alanine + 7 L-glutamine + 176 ADP + 7 L-aspartate + 6 L-glycine + 17 L-arginine + 6 L-asparagine + 10 L-serine + L-cysteine + L-histidine + 7 L-isoleucine + 4 L-proline + 8 L-threonine + 5 L-tyrosine + 15 L-leucine + 14 L-lysine + 2 L-phenylalanine + 11 L-valine | cytoplasm | - | - | -
YML026C folding into c | YML026C_peptide → YML026C_folding | cytoplasm | - | - | -
YML026C Misfolding | YML026C_folding → YML026C_misfolding | cytoplasm | - | - | -
YML026C Misfolding | YML026C_misfolding → YML026C_subunit | cytoplasm | - | - | -
r_YML026C_subunit_degradation | 189 H2O + 189 ATP + YML026C_subunit → 189 H+ + 189 phosphate + 7 L-glutamate + 3 L-methionine + 7 L-alanine + 8 L-glutamine + 189 ADP + 8 L-aspartate + 10 L-glycine + 16 L-arginine + 9 L-asparagine + 4 L-serine + L-cysteine + 7 L-histidine + 10 L-isoleucine + 2 L-proline + 10 L-threonine + 2 L-tryptophan + 4 L-tyrosine + 15 L-leucine + 11 L-lysine + 3 L-phenylalanine + 10 L-valine | cytoplasm | - | - | -
YML063W folding into c | YML063W_peptide → YML063W_folding | cytoplasm | - | - | -
YML063W Misfolding | YML063W_folding → YML063W_misfolding | cytoplasm | - | - | -
YML063W Misfolding | YML063W_misfolding → YML063W_subunit | cytoplasm | - | - | -
r_YML063W_subunit_degradation | 331 H2O + 331 ATP + YML063W_subunit → 331 H+ + 331 phosphate + 16 L-glutamate + 5 L-methionine + 15 L-alanine + 10 L-glutamine + 331 ADP + 13 L-aspartate + 15 L-glycine + 16 L-arginine + 13 L-asparagine + 16 L-serine + L-cysteine + 6 L-histidine + 13 L-isoleucine + 5 L-proline + 16 L-threonine + 2 L-tryptophan + 2 L-tyrosine + 23 L-leucine + 33 L-lysine + 11 L-phenylalanine + 25 L-valine | cytoplasm | - | - | -
YML073C folding into c | YML073C_peptide → YML073C_folding | cytoplasm | - | - | -
YML073C Misfolding | YML073C_folding → YML073C_misfolding | cytoplasm | - | - | -
YML073C Misfolding | YML073C_misfolding → YML073C_subunit | cytoplasm | - | - | -
r_YML073C_subunit_degradation | 228 H2O + 228 ATP + YML073C_subunit → 228 H+ + 228 phosphate + 13 L-glutamate + 3 L-methionine + 16 L-alanine + 6 L-glutamine + 228 ADP + 5 L-aspartate + 7 L-glycine + 10 L-arginine + 8 L-asparagine + 9 L-serine + 2 L-histidine + 6 L-isoleucine + 9 L-proline + 7 L-threonine + L-tryptophan + 5 L-tyrosine + 19 L-leucine + 27 L-lysine + 7 L-phenylalanine + 17 L-valine | cytoplasm | - | - | -
YML092C folding into c | YML092C_peptide → YML092C_folding | cytoplasm | - | - | -
YML092C Misfolding | YML092C_folding → YML092C_misfolding | cytoplasm | - | - | -
YML092C Misfolding | YML092C_misfolding → YML092C_subunit | cytoplasm | - | - | -
r_YML092C_subunit_degradation | 325 H2O + 325 ATP + YML092C_subunit → 325 H+ + 325 phosphate + 17 L-glutamate + 5 L-methionine + 18 L-alanine + 6 L-glutamine + 325 ADP + 14 L-aspartate + 23 L-glycine + 9 L-arginine + 6 L-asparagine + 23 L-serine + 3 L-histidine + 15 L-isoleucine + 12 L-proline + 19 L-threonine + 2 L-tryptophan + 10 L-tyrosine + 26 L-leucine + 18 L-lysine + 9 L-phenylalanine + 16 L-valine | cytoplasm | - | - | -
YMR116C folding into c | YMR116C_peptide → YMR116C_folding | cytoplasm | - | - | -
YMR116C Misfolding | YMR116C_folding → YMR116C_misfolding | cytoplasm | - | - | -
YMR116C Misfolding | YMR116C_misfolding → YMR116C_subunit | cytoplasm | - | - | -
r_YMR116C_subunit_degradation | 414 H2O + 414 ATP + YMR116C_subunit → 414 H+ + 414 phosphate + 9 L-glutamate + 8 L-methionine + 35 L-alanine + 12 L-glutamine + 414 ADP + 25 L-aspartate + 22 L-glycine + 10 L-arginine + 15 L-asparagine + 28 L-serine + 2 L-cysteine + 7 L-histidine + 16 L-isoleucine + 8 L-proline + 23 L-threonine + 11 L-tryptophan + 7 L-tyrosine + 29 L-leucine + 19 L-lysine + 10 L-phenylalanine + 24 L-valine | cytoplasm | - | - | -
YMR121C folding into c | YMR121C_peptide → YMR121C_folding | cytoplasm | - | - | -
YMR121C Misfolding | YMR121C_folding → YMR121C_misfolding | cytoplasm | - | - | -
YMR121C Misfolding | YMR121C_misfolding → YMR121C_subunit | cytoplasm | - | - | -
r_YMR121C_subunit_degradation | 265 H2O + 265 ATP + YMR121C_subunit → 265 H+ + 265 phosphate + 9 L-glutamate + 2 L-methionine + 15 L-alanine + 9 L-glutamine + 265 ADP + 5 L-aspartate + 13 L-glycine + 33 L-arginine + 13 L-asparagine + 6 L-serine + L-cysteine + 5 L-histidine + 6 L-isoleucine + 7 L-proline + 10 L-threonine + 5 L-tryptophan + 12 L-tyrosine + 13 L-leucine + 22 L-lysine + 4 L-phenylalanine + 15 L-valine | cytoplasm | - | - | -
YMR142C folding into c | YMR142C_peptide → YMR142C_folding | cytoplasm | - | - | -
YMR142C Misfolding | YMR142C_folding → YMR142C_misfolding | cytoplasm | - | - | -
YMR142C Misfolding | YMR142C_misfolding → YMR142C_subunit | cytoplasm | - | - | -
r_YMR142C_subunit_degradation | 258 H2O + 258 ATP + YMR142C_subunit → 258 H+ + 258 phosphate + 14 L-glutamate + 2 L-methionine + 33 L-alanine + 9 L-glutamine + 258 ADP + 7 L-aspartate + 8 L-glycine + 26 L-arginine + 8 L-asparagine + 6 L-serine + 4 L-histidine + 10 L-isoleucine + 9 L-proline + 7 L-threonine + L-tryptophan + 3 L-tyrosine + 11 L-leucine + 20 L-lysine + 8 L-phenylalanine + 14 L-valine | cytoplasm | - | - | -
YMR143W folding into c | YMR143W_peptide → YMR143W_folding | cytoplasm | - | - | -
YMR143W Misfolding | YMR143W_folding → YMR143W_misfolding | cytoplasm | - | - | -
YMR143W Misfolding | YMR143W_misfolding → YMR143W_subunit | cytoplasm | - | - | -
r_YMR143W_subunit_degradation | 185 H2O + 185 ATP + YMR143W_subunit → 185 H+ + 185 phosphate + 6 L-glutamate + 2 L-methionine + 12 L-alanine + 6 L-glutamine + 185 ADP + 5 L-aspartate + 12 L-glycine + 10 L-arginine + 3 L-asparagine + 11 L-serine + 3 L-histidine + 8 L-isoleucine + 6 L-proline + 6 L-threonine + 6 L-tyrosine + 11 L-leucine + 17 L-lysine + 6 L-phenylalanine + 14 L-valine | cytoplasm | - | - | -
YMR194W folding into c | YMR194W_peptide → YMR194W_folding | cytoplasm | - | - | -
YMR194W Misfolding | YMR194W_folding → YMR194W_misfolding | cytoplasm | - | - | -
YMR194W Misfolding | YMR194W_misfolding → YMR194W_subunit | cytoplasm | - | - | -
r_YMR194W_subunit_degradation | 130 H2O + 130 ATP + YMR194W_subunit → 130 H+ + 130 phosphate + 5 L-glutamate + 4 L-methionine + 11 L-alanine + 130 ADP + L-aspartate + 7 L-glycine + 12 L-arginine + 5 L-asparagine + 8 L-serine + L-histidine + 8 L-isoleucine + 3 L-proline + 6 L-threonine + 2 L-tyrosine + 6 L-leucine + 14 L-lysine + 2 L-phenylalanine + 6 L-valine | cytoplasm | - | - | -
YMR230W folding into c | YMR230W_peptide → YMR230W_folding | cytoplasm | - | - | -
YMR230W Misfolding | YMR230W_folding → YMR230W_misfolding | cytoplasm | - | - | -
YMR230W Misfolding | YMR230W_misfolding → YMR230W_subunit | cytoplasm | - | - | -
r_YMR230W_subunit_degradation | 136 H2O + 136 ATP + YMR230W_subunit → 136 H+ + 136 phosphate + 10 L-glutamate + 3 L-methionine + 3 L-alanine + 10 L-glutamine + 136 ADP + 2 L-aspartate + 4 L-glycine + 6 L-arginine + 5 L-asparagine + 4 L-serine + 3 L-histidine + 5 L-isoleucine + 5 L-proline + 6 L-threonine + L-tryptophan + 11 L-tyrosine + 9 L-leucine + 9 L-lysine + 3 L-phenylalanine + 7 L-valine | cytoplasm | - | - | -
YMR242C folding into c | YMR242C_peptide → YMR242C_folding | cytoplasm | - | - | -
YMR242C Misfolding | YMR242C_folding → YMR242C_misfolding | cytoplasm | - | - | -
YMR242C Misfolding | YMR242C_misfolding → YMR242C_subunit | cytoplasm | - | - | -
r_YMR242C_subunit_degradation | 223 H2O + 223 ATP + YMR242C_subunit → 223 H+ + 223 phosphate + 10 L-glutamate + 5 L-methionine + 12 L-alanine + 7 L-glutamine + 223 ADP + 5 L-aspartate + 4 L-glycine + 16 L-arginine + 5 L-asparagine + 12 L-serine + 7 L-histidine + 10 L-isoleucine + 7 L-proline + 9 L-threonine + 2 L-tryptophan + 9 L-tyrosine + 9 L-leucine + 19 L-lysine + 10 L-phenylalanine + 15 L-valine | cytoplasm | - | - | -
YMR285C folding into c | YMR285C_peptide → YMR285C_folding | cytoplasm | - | - | -
YMR285C Misfolding | YMR285C_folding → YMR285C_misfolding | cytoplasm | - | - | -
YMR285C Misfolding | YMR285C_misfolding → YMR285C_subunit | cytoplasm | - | - | -
r_YMR285C_subunit_degradation | 669 H2O + 669 ATP + YMR285C_subunit → 669 H+ + 669 phosphate + 39 L-glutamate + 15 L-methionine + 23 L-alanine + 21 L-glutamine + 669 ADP + 35 L-aspartate + 30 L-glycine + 26 L-arginine + 26 L-asparagine + 33 L-serine + 10 L-cysteine + 19 L-histidine + 18 L-isoleucine + 24 L-proline + 21 L-threonine + 8 L-tryptophan + 19 L-tyrosine + 42 L-leucine + 50 L-lysine + 24 L-phenylalanine + 33 L-valine | cytoplasm | - | - | -
YMR314W folding into c | YMR314W_peptide → YMR314W_folding | cytoplasm | - | - | -
YMR314W Misfolding | YMR314W_folding → YMR314W_misfolding | cytoplasm | - | - | -
YMR314W Misfolding | YMR314W_misfolding → YMR314W_subunit | cytoplasm | - | - | -
r_YMR314W_subunit_degradation | 304 H2O + 304 ATP + YMR314W_subunit → 304 H+ + 304 phosphate + 12 L-glutamate + 3 L-methionine + 20 L-alanine + 10 L-glutamine + 304 ADP + 14 L-aspartate + 21 L-glycine + 12 L-arginine + 11 L-asparagine + 17 L-serine + 3 L-cysteine + 4 L-histidine + 14 L-isoleucine + 6 L-proline + 14 L-threonine + 12 L-tyrosine + 26 L-leucine + 14 L-lysine + 7 L-phenylalanine + 15 L-valine | cytoplasm | - | - | -
YNL067W folding into c | YNL067W_peptide → YNL067W_folding | cytoplasm | - | - | -
YNL067W Misfolding | YNL067W_folding → YNL067W_misfolding | cytoplasm | - | - | -
YNL067W Misfolding | YNL067W_misfolding → YNL067W_subunit | cytoplasm | - | - | -
r_YNL067W_subunit_degradation | 248 H2O + 248 ATP + YNL067W_subunit → 248 H+ + 248 phosphate + 9 L-glutamate + 5 L-methionine + 7 L-alanine + 7 L-glutamine + 248 ADP + 12 L-aspartate + 12 L-glycine + 11 L-arginine + 13 L-asparagine + 8 L-serine + L-cysteine + 5 L-histidine + 18 L-isoleucine + 4 L-proline + 11 L-threonine + 6 L-tyrosine + 9 L-leucine + 20 L-lysine + 7 L-phenylalanine + 27 L-valine | cytoplasm | - | - | -
YNL069C folding into c | YNL069C_peptide → YNL069C_folding | cytoplasm | - | - | -
YNL069C Misfolding | YNL069C_folding → YNL069C_misfolding | cytoplasm | - | - | -
YNL069C Misfolding | YNL069C_misfolding → YNL069C_subunit | cytoplasm | - | - | -
r_YNL069C_subunit_degradation | 257 H2O + 257 ATP + YNL069C_subunit → 257 H+ + 257 phosphate + 8 L-glutamate + 3 L-methionine + 23 L-alanine + 5 L-glutamine + 257 ADP + 7 L-aspartate + 11 L-glycine + 17 L-arginine + 4 L-asparagine + 14 L-serine + 4 L-histidine + 8 L-isoleucine + 8 L-proline + 8 L-threonine + L-tryptophan + 8 L-tyrosine + 17 L-leucine + 26 L-lysine + 9 L-phenylalanine + 18 L-valine | cytoplasm | - | - | -
YNL096C folding into c | YNL096C_peptide → YNL096C_folding | cytoplasm | - | - | -
YNL096C Misfolding | YNL096C_folding → YNL096C_misfolding | cytoplasm | - | - | -
YNL096C Misfolding | YNL096C_misfolding → YNL096C_subunit | cytoplasm | - | - | -
r_YNL096C_subunit_degradation | 247 H2O + 247 ATP + YNL096C_subunit → 247 H+ + 247 phosphate + 12 L-glutamate + 3 L-methionine + 9 L-alanine + 13 L-glutamine + 247 ADP + 9 L-aspartate + 6 L-glycine + 13 L-arginine + 3 L-asparagine + 16 L-serine + 3 L-histidine + 12 L-isoleucine + 11 L-proline + 10 L-threonine + 4 L-tyrosine + 21 L-leucine + 20 L-lysine + 7 L-phenylalanine + 19 L-valine | cytoplasm | - | - | -
YNL110C folding into c | YNL110C_peptide → YNL110C_folding | cytoplasm | - | - | -
YNL110C Misfolding | YNL110C_folding → YNL110C_misfolding | cytoplasm | - | - | -
YNL110C Misfolding | YNL110C_misfolding → YNL110C_subunit | cytoplasm | - | - | -
r_YNL110C_subunit_degradation | 286 H2O + 286 ATP + YNL110C_subunit → 286 H+ + 286 phosphate + 28 L-glutamate + 6 L-methionine + 10 L-alanine + 9 L-glutamine + 286 ADP + 10 L-aspartate + 11 L-glycine + 8 L-arginine + 8 L-asparagine + 17 L-serine + 6 L-histidine + 10 L-isoleucine + 6 L-proline + 11 L-threonine + L-tryptophan + 7 L-tyrosine + 19 L-leucine + 38 L-lysine + 6 L-phenylalanine + 10 L-valine | cytoplasm | - | - | -
YNL112W folding into c | YNL112W_peptide → YNL112W_folding | cytoplasm | - | - | -
YNL112W Misfolding | YNL112W_folding → YNL112W_misfolding | cytoplasm | - | - | -
YNL112W Misfolding | YNL112W_misfolding → YNL112W_subunit | cytoplasm | - | - | -
r_YNL112W_subunit_degradation | 709 H2O + 709 ATP + YNL112W_subunit → 709 H+ + 709 phosphate + 31 L-glutamate + 13 L-methionine + 28 L-alanine + 26 L-glutamine + 709 ADP + 37 L-aspartate + 68 L-glycine + 48 L-arginine + 29 L-asparagine + 29 L-serine + 5 L-cysteine + 8 L-histidine + 36 L-isoleucine + 27 L-proline + 27 L-threonine + 7 L-tryptophan + 25 L-tyrosine + 34 L-leucine + 27 L-lysine + 15 L-phenylalanine + 27 L-valine | cytoplasm | - | - | -
YNL162W folding into c | YNL162W_peptide → YNL162W_folding | cytoplasm | - | - | -
YNL162W Misfolding | YNL162W_folding → YNL162W_misfolding | cytoplasm | - | - | -
YNL162W Misfolding | YNL162W_misfolding → YNL162W_subunit | cytoplasm | - | - | -
r_YNL162W_subunit_degradation | 137 H2O + 137 ATP + YNL162W_subunit → 137 H+ + 137 phosphate + 3 L-glutamate + 2 L-methionine + 6 L-alanine + 9 L-glutamine + 137 ADP + L-aspartate + 9 L-glycine + 8 L-arginine + L-asparagine + 2 L-serine + 5 L-cysteine + 4 L-histidine + 2 L-proline + 10 L-threonine + 3 L-tyrosine + 7 L-leucine + 23 L-lysine + 5 L-phenylalanine + 7 L-valine | cytoplasm | - | - | -
YNL163C folding into c | YNL163C_peptide → YNL163C_folding | cytoplasm | - | - | -
YNL163C Misfolding | YNL163C_folding → YNL163C_misfolding | cytoplasm | - | - | -
YNL163C Misfolding | YNL163C_misfolding → YNL163C_subunit | cytoplasm | - | - | -
r_YNL163C_subunit_degradation | 1443 H2O + 1443 ATP + YNL163C_subunit → 1443 H+ + 1443 phosphate + 102 L-glutamate + 25 L-methionine + 61 L-alanine + 42 L-glutamine + 1443 ADP + 71 L-aspartate + 61 L-glycine + 54 L-arginine + 48 L-asparagine + 92 L-serine + 17 L-cysteine + 21 L-histidine + 76 L-isoleucine + 51 L-proline + 52 L-threonine + 9 L-tryptophan + 22 L-tyrosine + 115 L-leucine + 71 L-lysine + 42 L-phenylalanine + 79 L-valine | cytoplasm | - | - | -